One subsystem of AGORA2 Aeromonas dhakensis 173, a genome-scale metabolic model of Aeromonas dhakensis 173, version 2.01: 5 reactions and 9 genes.

1. Propanoate:CoA ligase (AMP-forming) irreversible
   ATP + H+ + Propionate -> Propinol adenylate + Diphosphate  (cytosol)
   Genes: F879_RS0112810 or WP_005298042.1

2. Propinol Adenylate:Coa Ligase (AMP-Forming) Ec:6.2.1.17 Ec:6.2.1.1
   Propinol adenylate + CoA <-> AMP + H+ + Propanoyl-CoA  (cytosol)
   Genes: WP_005298042.1 or F879_RS0112810

3. ATP:(R)-Glycerate 3-Phosphotransferase Ec:2.7.1.31
   ATP + D-glycerate -> 3-Phospho-D-glycerate + ADP + H+  (cytosol)
   Genes: (WP_017780284.1 or F879_RS0115880) or (F879_RS0112340 or WP_005303420.1 or WP_017780188.1 or F879_RS0115100)

4. Isocitrate:NADP+ Oxidoreductase (Decarboxylating) Ec:1.1.1.42
   Isocitrate + NADP+ <-> oxalatosuccinate(3-) + H+ + NADPH  (cytosol)
   Genes: F879_RS0110415

5. Oxalosuccinate:NADP+ Oxidoreductase (Decarboxylating) Ec:1.1.1.42
   oxalatosuccinate(3-) + H+ -> 2-Oxoglutarate + CO2  (cytosol)
   Genes: F879_RS0110415

Genes: F879_RS0110415, WP_005298042.1, F879_RS0112810, WP_017780284.1, F879_RS0115880, F879_RS0112340, WP_005303420.1, WP_017780188.1, F879_RS0115100

Subsystem: Unassigned